One subsystem of AGORA2 Escherichia coli O157 H7 str EC536, a genome-scale metabolic model of Escherichia coli O157 H7 str EC536, version 2.01: 36 reactions and 22 genes.

1. Ethanolamine ammonia-lyase, EC 4.3.1.7
   Ethanolamine => Acetaldehyde + Ammonium  (cytosol)
   Genes: EC536_RS0105085 or EC536_RS0105090

2. glucosamine-1-phosphate N-acetyltransferase, EC 2.3.1.157
   Acetyl-CoA + D-Glucosamine 1-phosphate => N-Acetyl-D-glucosamine 1-phosphate + CoA + H+  (cytosol)
   Genes: 702436.3.2225_5_4.peg

3. glutamine synthetase (uaaAgld), EC 6.3.1.2
   ATP + Ammonium + Undecaprenyl-diphospho-N-acetylmuramoyl-(N-acetylglucosamine)-L-alanyl-D-glutamyl-L-lysyl-D-alanyl-D-alanine => ADP + H+ + phosphate + Undecaprenyl-diphospho-N-acetylmuramoyl-(N-acetylglucosamine)-L-alanyl-D-glutaminyl-L-lysyl-D-alanyl-D-alanine  (cytosol)
   Genes: EC536_RS0119300

4. 3-hydroxybutyryl-CoA dehydrogenase, EC 1.1.1.157
   3-hydroxyadipyl-CoA + NAD+ => 2 H+ + NADH + 3-Oxoadipyl-CoA  (cytosol)

5. Hexadecanoyl(palmitoyl)-glycerol-3-phosphate O-acyltransferase
   Glycerol 3-phosphate + fa6coa,Iso-C16:0 CoA Isohexadecanoyl-CoA <=> 1-hexadecanoyl-sn-glycerol 3-phosphate + CoA  (cytosol)
   Genes: EC536_RS0113260 or (EC536_RS0101720 and EC536_RS0124215)

6. phosphoglucosamine mutase, EC 5.4.2.10
   D-Glucosamine 1-phosphate <=> D-Glucosamine 6-phosphate  (cytosol)
   Genes: 702436.3.1856_3.peg

7. Stearoyl-glycerol-3-phosphate O-acyltransferase
   Glycerol 3-phosphate + Stearoyl-CoA (n-C18:0CoA) => 1-octadecanoyl-sn-glycerol 3-phosphate + CoA  (cytosol)
   Genes: EC536_RS0113260 or (EC536_RS0101720 and EC536_RS0124215)

8. Tetradecanoyl-CoA(myristoyl)-glycerol-3-phosphate O-acyltransferase
   Glycerol 3-phosphate + Tetradecanoyl-CoA (n-C14:0CoA) <=> 1-tetradecanoyl-sn-glycerol 3-phosphate + CoA  (cytosol)
   Genes: EC536_RS0113260 or (EC536_RS0101720 and EC536_RS0124215)

9. dTDP-4-amino-4,6-dideoxy-D-glucose transaminase, EC 2.6.1.59
   dTDP-4-dehydro-6-deoxy-alpha-D-glucose(2-) + L-glutamate => 2-Oxoglutarate + dTDP-4-amino-4,6-dideoxy-D-galactose  (cytosol)
   Genes: EC536_RS0104985

10. dTDP-4-amino-4,6-dideoxy-D-glucose acetyltransferase, EC 2.3.1.210
   Acetyl-CoA + dTDP-4-amino-4,6-dideoxy-D-galactose => CoA + dTDP-4-acetamido-4,6-dideoxy-D-galactose + H+  (cytosol)
   Genes: EC536_RS0104980

11. DTDP-4-Dehydrorhamnose 3, 5-Epimerase, EC 5.1.3.13
   dTDP-4-dehydro-6-deoxy-alpha-D-glucose(2-) => dTDP-4-dehydro-6-deoxy-L-mannose(2-)  (cytosol)

12. myristoyl-lipoteichoic acid synthesis (n=24), linked, N-acetylglucosamine substituted, EC 2.7.8.-
   Myristoyllipoteichoic acid (n=24), linked, unsubstituted + 24 UDP-N-acetyl-alpha-D-glucosamine(2-) <=> 24 H+ + Myristoyllipoteichoic acid (n=24), linked, N-acetyl-D-glucosamine + 24 UDP  (cytosol)
   Genes: EC536_RS0104950

13. palmitoyl-lipoteichoic acid synthesis (n=24), linked, N-acetylglucosamine substituted, EC 2.7.8.-
   Palmitoyllipoteichoic acid (n=24), linked, unsubstituted + 24 UDP-N-acetyl-alpha-D-glucosamine(2-) <=> 24 H+ + Palmitoyllipoteichoic acid (n=24), linked, N-acetyl-D-glucosamine + 24 UDP  (cytosol)
   Genes: EC536_RS0104950

14. stearoyl-lipoteichoic acid synthesis (n=24), linked, N-acetylglucosamine substituted, EC 2.7.8.-
   Stearoyllipoteichoic acid (n=24), linked, unsubstituted + 24 UDP-N-acetyl-alpha-D-glucosamine(2-) <=> 24 H+ + Stearoyllipoteichoic acid (n=24), linked, N-acetyl-D-glucosamine + 24 UDP  (cytosol)
   Genes: EC536_RS0104950

15. anteisopentadecanoyl-lipoteichoic acid synthesis (n=24), linked, N-acetylglucosamine substituted, EC 2.7.8.-
   Anteisopentadecanoyllipoteichoic acid (n=24), linked, unsubstituted + 24 UDP-N-acetyl-alpha-D-glucosamine(2-) <=> Anteisopentadecanoyllipoteichoic acid (n=24), linked, N-acetyl-D-glucosamine + 24 H+ + 24 UDP  (cytosol)
   Genes: EC536_RS0104950

16. anteisoheptadecanoyl-lipoteichoic acid synthesis (n=24), linked, N-acetylglucosamine substituted, EC 2.7.8.-
   Anteisoheptadecanoyllipoteichoic acid (n=24), linked, unsubstituted + 24 UDP-N-acetyl-alpha-D-glucosamine(2-) <=> Anteisoheptadecanoyllipoteichoic acid (n=24), linked, N-acetyl-D-glucosamine + 24 H+ + 24 UDP  (cytosol)
   Genes: EC536_RS0104950

17. isotetradecanoyl-lipoteichoic acid synthesis (n=24), linked, N-acetylglucosamine substituted, EC 2.7.8.-
   Isotetradecanoyllipoteichoic acid (n=24), linked, unsubstituted + 24 UDP-N-acetyl-alpha-D-glucosamine(2-) <=> 24 H+ + Isotetradecanoyllipoteichoic acid (n=24), linked, N-acetyl-D-glucosamine + 24 UDP  (cytosol)
   Genes: EC536_RS0104950

18. isopentadecanoyl-lipoteichoic acid synthesis (n=24), linked, N-acetylglucosamine substituted, EC 2.7.8.-
   Isopentadecanoyllipoteichoic acid (n=24), linked, unsubstituted + 24 UDP-N-acetyl-alpha-D-glucosamine(2-) <=> 24 H+ + Isopentadecanoyllipoteichoic acid (n=24), linked, N-acetyl-D-glucosamine + 24 UDP  (cytosol)
   Genes: EC536_RS0104950

19. isohexadecanoyl-lipoteichoic acid synthesis (n=24), linked, N-acetylglucosamine substituted, EC 2.7.8.-
   Isohexadecanoyllipoteichoic acid (n=24), linked, unsubstituted + 24 UDP-N-acetyl-alpha-D-glucosamine(2-) <=> 24 H+ + Isohexadecanoyllipoteichoic acid (n=24), linked, N-acetyl-D-glucosamine + 24 UDP  (cytosol)
   Genes: EC536_RS0104950

20. isoheptadecanoyl-lipoteichoic acid synthesis (n=24), linked, N-acetylglucosamine substituted, EC 2.7.8.-
   Isoheptadecanoyllipoteichoic acid (n=24), linked, unsubstituted + 24 UDP-N-acetyl-alpha-D-glucosamine(2-) <=> 24 H+ + Isoheptadecanoyllipoteichoic acid (n=24), linked, N-acetyl-D-glucosamine + 24 UDP  (cytosol)
   Genes: EC536_RS0104950

21. UDP-N-acetylenolpyruvoylglucosamine reductase, EC 1.1.1.158
   H+ + NADPH + UDP-N-acetyl-3-O-(1-carboxyvinyl)-D-glucosamine => NADP+ + UDP-N-acetylmuramate  (cytosol)
   Genes: EC536_RS0126090

22. UDP-N-acetylmuramoyl-L-alanine synthetase, EC 6.3.2.8
   L-alanine + ATP + UDP-N-acetylmuramate => ADP + H+ + phosphate + UDP-N-acetylmuramoyl-L-alanine  (cytosol)
   Genes: EC536_RS0109000

23. UDP-N-acetylmuramoyl-L-alanyl-D-glutamate synthetase, EC 6.3.2.9
   ATP + D-Glutamate + UDP-N-acetylmuramoyl-L-alanine => ADP + H+ + phosphate + UDP-N-acetylmuramoyl-L-alanyl-D-glutamate  (cytosol)
   Genes: EC536_RS0109015

24. UDP-N-acetylmuramoyl-L-alanyl-D-glutamyl-meso-2,6-diaminopimelate synthetase, EC 6.3.2.13
   meso-2,6-Diaminoheptanedioate + ATP + UDP-N-acetylmuramoyl-L-alanyl-D-glutamate => ADP + H+ + phosphate + UDP-N-acetylmuramoyl-L-alanyl-D-gamma-glutamyl-meso-2,6-diaminopimelate  (cytosol)
   Genes: EC536_RS0109030

25. UDP-N-acetylmuramoyl-L-alanyl-D-glutamyl-meso-2,6-diaminopimeloyl-D-alanyl-D-alanine synthetase, EC 6.3.2.15
   D-Alanyl-D-alanine + ATP + UDP-N-acetylmuramoyl-L-alanyl-D-gamma-glutamyl-meso-2,6-diaminopimelate => ADP + H+ + phosphate + UDP-N-acetylmuramoyl-L-alanyl-D-glutamyl-meso-2,6-diaminopimeloyl-D-alanyl-D-alanine  (cytosol)

26. phospho-N-acetylmuramoyl-pentapeptide-transferase (meso-2,6-diaminopimelate), EC 2.7.8.13
   Undecaprenyl phosphate + UDP-N-acetylmuramoyl-L-alanyl-D-glutamyl-meso-2,6-diaminopimeloyl-D-alanyl-D-alanine => Undecaprenyl-diphospho-N-acetylmuramoyl-L-alanyl-D-glutamyl-meso-2,6-diaminopimeloyl-D-alanyl-D-alanine + UMP  (cytosol)
   Genes: EC536_RS0109020

27. UDP-N-acetylglucosamine-N-acetylmuramyl-(pentapeptide)pyrophosphoryl-undecaprenol N-acetylglucosamine transferase, EC 2.4.1.227
   UDP-N-acetyl-alpha-D-glucosamine(2-) + Undecaprenyl-diphospho-N-acetylmuramoyl-L-alanyl-D-glutamyl-meso-2,6-diaminopimeloyl-D-alanyl-D-alanine => H+ + Undecaprenyl-diphospho-N-acetylmuramoyl-(N-acetylglucosamine)-L-ala-D-glu-meso-2,6-diaminopimeloyl-D-ala-D-ala + UDP  (cytosol)
   Genes: EC536_RS0109005

28. glutamine synthetase (uaagmda), EC 6.3.1.2
   ATP + Ammonium + Undecaprenyl-diphospho-N-acetylmuramoyl-(N-acetylglucosamine)-L-ala-D-glu-meso-2,6-diaminopimeloyl-D-ala-D-ala => ADP + H+ + phosphate + Undecaprenyl-diphospho-N-acetylmuramoyl-(N-acetylglucosamine)-L-alanyl-D-glutaminyl-meso-2,6-diaminopimeloyl-D-alanyl-D-alanine  (cytosol)
   Genes: EC536_RS0119300

29. Peptidoglycan subunit synthesis
   Peptidoglycan polymer (n-1 subunits) + H+ + Undecaprenyl-diphospho-N-acetylmuramoyl-(N-acetylglucosamine)-L-ala-D-glu-meso-2,6-diaminopimeloyl-D-ala-D-ala => Peptidoglycan polymer (n subunits) + CO2 + Undecaprenyl diphosphate  (cytosol)
   Genes: EC536_RS0108700 or EC536_RS0120080

30. undecaprenyl-diphosphatase, EC 3.6.1.27
   H2O + Undecaprenyl diphosphate => H+ + phosphate + Undecaprenyl phosphate  (cytosol)
   Genes: EC536_RS0101730

31. UDP-N-acetylglucosamine:undecaprenylphosphate N-acetylglucosamine -1-phosphate transferase, EC 2.7.8.33
   UDP-N-acetyl-alpha-D-glucosamine(2-) + Undecaprenyl phosphate => UMP + Undecaprenyl diphospho N-acetyl-glucosamine  (cytosol)
   Genes: EC536_RS0104950

32. phospho-N-acetylmuramoyl-pentapeptide-transferase (gamma-glutamate), EC 2.7.8.13
   UDP-N-acetylmuramoyl-L-alanyl-gamma-D-glutamyl-L-lysyl-D-alanyl-D-alanine + Undecaprenyl phosphate => Undecaprenyl-diphospho-N-acetylmuramoyl-L-alanyl-gamma-D-glutamyl-L-lysyl-D-alanyl-D-alanine + UMP  (cytosol)
   Genes: EC536_RS0109020

33. UDP-N-acetylglucosamine-N-acetylmuramyl-(pentapeptide)pyrophosphoryl-undecaprenol N-acetylglucosamine transferase, EC 2.4.1.227
   Undecaprenyl-diphospho-N-acetylmuramoyl-L-alanyl-gamma-D-glutamyl-L-lysyl-D-alanyl-D-alanine + UDP-N-acetyl-alpha-D-glucosamine(2-) => H+ + Undecaprenyl-diphospho-N-acetylmuramoyl-(N-acetylglucosamine)-L-alanyl-gamma-D-glutamyl-L-lysyl-D-alanyl-D-alanine + UDP  (cytosol)
   Genes: EC536_RS0109005

34. glutamine synthetase (uaaGgla), EC 6.3.1.2
   ATP + Ammonium + Undecaprenyl-diphospho-N-acetylmuramoyl-(N-acetylglucosamine)-L-alanyl-gamma-D-glutamyl-L-lysyl-D-alanyl-D-alanine => ADP + H+ + phosphate + Undecaprenyl-diphospho-N-acetylmuramoyl-(N-acetylglucosamine)-L-alanyl-D-isoglutaminyl-L-lysyl-D-alanyl-D-alanine  (cytosol)
   Genes: EC536_RS0119300

35. Undecaprenyl diphosphate synthase, EC 2.5.1.31
   Farnesyl diphosphate + 8 Isopentenyl diphosphate => 8 Diphosphate + Undecaprenyl diphosphate  (cytosol)
   Genes: EC536_RS0108585

36. URFGTT, EC 2.1.1.-
   2-Octaprenyl-6-methoxy-1,4-benzoquinone + S-Adenosyl-L-methionine => 2-Octaprenyl-3-methyl-6-methoxy-1,4-benzoquinone + S-Adenosyl-L-homocysteine + H+  (cytosol)
   Genes: 702436.3.4941_13.peg

Genes: EC536_RS0104950, EC536_RS0105085, EC536_RS0105090, 702436.3.2225_5_4.peg, EC536_RS0119300, EC536_RS0113260, EC536_RS0101720, EC536_RS0124215, EC536_RS0109020, EC536_RS0108700, EC536_RS0120080, 702436.3.1856_3.peg, EC536_RS0104980, EC536_RS0104985, EC536_RS0109030, EC536_RS0109005, EC536_RS0109015, EC536_RS0109000, EC536_RS0126090, EC536_RS0101730, EC536_RS0108585, 702436.3.4941_13.peg

Subsystem: Cell wall biosynthesis